One subsystem of No description (dengxiao01/model_contorl), a genome-scale metabolic model of Neisseria gonorrhoeae FA 1090: 3 reactions and 3 genes.
The model file names no subsystems; reactions are grouped by the subsystem or pathway that their identifiers have in BiGG, VMH, KEGG or MetaCyc, so a group may be only a fragment of its pathway.

1. mnxr145456, EC 2.4.1.182
   UDP + H(+) + lipid A disaccharide (E. coli) <-> UDP-2-N,3-O-bis[(3R)-3-hydroxytetradecanoyl]-alpha-D-glucosamine + 2-N,3-O-bis[(3R)-3-hydroxytetradecanoyl]-alpha-D-glucosaminyl 1-phosphate  (generic compartment 1)
   Genes: lpxB;NGO1782

2. mnxr146734, EC 3.6.1.54
   UMP + 2 H(+) + 2-N,3-O-bis[(3R)-3-hydroxytetradecanoyl]-alpha-D-glucosaminyl 1-phosphate <-> UDP-2-N,3-O-bis[(3R)-3-hydroxytetradecanoyl]-alpha-D-glucosamine + H2O  (generic compartment 1)
   Genes: lpxH;NGO1448

3. mnxr192046, EC 3.5.1.108
   UDP-3-O-[(3R)-3-hydroxytetradecanoyl]-N-acetyl-alpha-D-glucosamine + H2O <-> UDP-3-O-[(3R)-3-hydroxytetradecanoyl]-alpha-D-glucosamine + acetate  (generic compartment 1)
   Genes: lpxC;NGO2065

Subsystem: Lipopolysaccharide biosynthesis